One subsystem of SRR9220546.asm1 (Gibbons-Lab/2021_microbiome_course_data), a genome-scale metabolic model of an organism or community that the file does not name: 10 reactions and 7 genes.
The model file names no subsystems; reactions are grouped by the subsystem or pathway that their identifiers have in BiGG, VMH, KEGG or MetaCyc, so a group may be only a fragment of its pathway.

- ATP + Deoxycytidine => ADP + DCMP + H+ in the cytosol. Deoxycytidine kinase (EC 2.7.1.145, 2.7.1.213, 2.7.1.74), encoded by k141_76_48.
- ATP + Deoxyinosine => ADP + DIMP C10H12N4O7P + H+ in the cytosol. Deoxyinosine kinase, encoded by k141_119_23.
- GTP + NAD+ => GDP + H+ + NADP+ in the cytosol. NAD kinase  GTP (EC 2.7.1.23), encoded by k141_178_39.
- DATP + NAD+ => DADP + H+ + NADP+ in the cytosol. NAD kinase  dATP (EC 2.7.1.23), encoded by k141_178_39.
- DGTP + NAD+ => DGDP + H+ + NADP+ in the cytosol. NAD kinase  dGTP (EC 2.7.1.23), encoded by k141_178_39.
- DCTP + NAD+ => DCDP + H+ + NADP+ in the cytosol. NAD kinase  dCTP (EC 2.7.1.23), encoded by k141_178_39.
- DTTP + NAD+ => DTDP + H+ + NADP+ in the cytosol. NAD kinase  dTTP (EC 2.7.1.23), encoded by k141_178_39.
- ATP + N2-Formyl-N1-(5-phospho-D-ribosyl)glycinamide + L-Glutamine + H2O => ADP + 2-(Formamido)-N1-(5-phospho-D-ribosyl)acetamidine + L-Glutamate + 2 H+ + Phosphate in the cytosol. Phosphoribosylformylglycinamidine synthase (EC 6.3.5.3), encoded by k141_84_67 and k141_84_68 and k141_84_69.
- ATP + 2-(Formamido)-N1-(5-phospho-D-ribosyl)acetamidine => ADP + 5-amino-1-(5-phospho-D-ribosyl)imidazole + H+ + Phosphate in the cytosol. Phosphoribosylaminoimidazole synthetase (EC 6.3.3.1), encoded by k141_84_65.
- 2 H2O + O2 + Urate => Allantoin + CO2 + Hydrogen peroxide in the cytosol. Uricase (EC 1.7.3.3), no gene assigned.

Subsystem: Nucleotides and nucleic acids